Folate biosynthesis in Vibrio fluvialis
Subsystem of KBase model GCF_001558415.1, a genome-scale metabolic model of Vibrio fluvialis. It holds 15 reactions and 13 genes.
The model file names no subsystems; reactions are grouped by the subsystem or pathway that their identifiers have in BiGG, VMH, KEGG or MetaCyc, so a group may be only a fragment of its pathway.

reaction | equation | compartment | EC | gene rule | PMID
5,6,7,8-tetrahydrobiopterin:NAD+ oxidoreductase | NADH + H+ + Dihydrobiopterin <=> NAD + Tetrahydrobiopterin | cytosol | 1.5.1.34, 1.6.99.7 | AL536_RS12995 and AL536_RS02250 | -
5,6,7,8-tetrahydrobiopterin:NADP+ oxidoreductase | NADPH + H+ + Dihydrobiopterin <=> NADP + Tetrahydrobiopterin | cytosol | 1.5.1.34 | AL536_RS12995 and AL536_RS02250 | -
chorismate:L-glutamine aminotransferase | L-Glutamine + Chorismate <=> L-Glutamate + ADC | cytosol | 2.6.1.85 | AL536_RS21880 or AL536_RS14805 or AL536_RS12920 | -
7,8-dihydropteroate:L-glutamate ligase (ADP-forming) | ATP + L-Glutamate + Dihydropteroate => ADP + Phosphate + H+ + Dihydrofolate | cytosol | 6.3.2.12, 6.3.2.17 | AL536_RS16185 | -
Tetrahydrofolate:L-glutamate gamma-ligase (ADP-forming) | ATP + L-Glutamate + Tetrahydrofolate => ADP + Phosphate + H+ + THF-L-glutamate | cytosol | 6.3.2.17 | AL536_RS16185 | -
4-amino-4-deoxychorismate pyruvate-lyase | ADC => Pyruvate + H+ + ABEE | cytosol | 4.1.3.38 | AL536_RS10495 | -
2-amino-4-hydroxy-6-hydroxymethyl-7,8-dihydropteridine-diphosphate:4-aminobenzoate 2-amino-4-hydroxydihydropteridine-6-methenyltransferase | ABEE + 2-Amino-4-hydroxy-6-hydroxymethyl-7-8-dihydropteridinediphosphate => PPi + H+ + Dihydropteroate | cytosol | 2.5.1.15 | AL536_RS08465 | -
2-amino-4-hydroxy-6-hydroxymethyl-7,8-dihydropteridine:4-aminobenzoate 2-amino-4-hydroxydihydropteridine-6-methenyltransferase | ABEE + 6-hydroxymethyl dihydropterin <=> H2O + Dihydropteroate | cytosol | 2.5.1.15 | AL536_RS08465 | -
GTP 8,9-hydrolase | H2O + GTP => Formamidopyrimidine nucleoside triphosphate | cytosol | 3.5.4.16 | AL536_RS03090 | -
formamidopyrimidine nucleoside triphosphate amidohydrolase | H2O + Formamidopyrimidine nucleoside triphosphate <=> Formate + H+ + 2,5-Diaminopyrimidine nucleoside triphosphate | cytosol | 3.5.4.16 | AL536_RS03090 | -
2,5-Diaminopyrimidine nucleoside triphosphate mutase | 2,5-Diaminopyrimidine nucleoside triphosphate <=> 2,5-Diamino-6-(5'-triphosphoryl-3',4'-trihydroxy-2'-oxopentyl)- amino-4-oxopyrimidine | cytosol | 3.5.4.16 | AL536_RS03090 | -
2-Amino-4-hydroxy-6-(erythro-1,2,3-trihydroxypropyl) dihydropteridine triphosphate hydrolase | 2,5-Diamino-6-(5'-triphosphoryl-3',4'-trihydroxy-2'-oxopentyl)- amino-4-oxopyrimidine => H2O + 7,8-Dihydroneopterin 3'-triphosphate | cytosol | 3.5.4.16 | AL536_RS03090 | -
2-Amino-4-hydroxy-6-(erythro-1,2,3-trihydroxypropyl) dihydropteridine triphosphate phosphohydrolase (alkaline optimum) | 3 H2O + 7,8-Dihydroneopterin 3'-triphosphate => 3 Phosphate + 3 H+ + Dihydroneopterin | cytosol | 3.1.3.1 | AL536_RS13910 | -
2-amino-4-hydroxy-6-(D-erythro-1,2,3-trihydroxypropyl)-7,8-dihydropteridine glycolaldehyde-lyase | Dihydroneopterin <=> Glycolaldehyde + 6-hydroxymethyl dihydropterin | cytosol | 4.1.2.25 | AL536_RS18185 | -
ATP:2-amino-4-hydroxy-6-hydroxymethyl-7,8-dihydropteridine 6'-pyrophosphotransferase | ATP + 6-hydroxymethyl dihydropterin <=> AMP + H+ + 2-Amino-4-hydroxy-6-hydroxymethyl-7-8-dihydropteridinediphosphate | cytosol | 2.7.6.3 | AL536_RS08255 and AL536_RS18180 | -

Genes: AL536_RS08465, AL536_RS18185, AL536_RS03090, AL536_RS08255, AL536_RS18180, AL536_RS13910, AL536_RS12995, AL536_RS02250, AL536_RS10495, AL536_RS21880, AL536_RS14805, AL536_RS12920, AL536_RS16185